2702.435 (emmamglass/bacterialvaginosis_interactions): Alanine, aspartate and glutamate metabolism
Organism: Gardnerella vaginalis
9 reactions and 13 genes.
The model file names no subsystems; reactions are grouped by the subsystem or pathway that their identifiers have in BiGG, VMH, KEGG or MetaCyc, so a group may be only a fragment of its pathway.
Identifiers like gvg:HMPREF0421_20588 are KEGG genes, often of other species, which seem to stand in for this genome's matching genes.

reaction | equation | compartment | EC | gene rule | PMID
ARGSS | Citrulline + ATP + L-Aspartate → PPi + AMP + 2 H+ + L-Argininosuccinate | cytosol | 6.3.4.5 | gvg:HMPREF0421_20588 | -
2-(Nomega-L-arginino)succinate arginine-lyase (fumarate-forming) | L-Argininosuccinate ⇌ L-Arginine + Fumarate | cytosol | 4.3.2.1 | gvg:HMPREF0421_20589 | -
GLUN | H2O + L-Glutamine → NH3 + L-Glutamate | cytosol | 3.5.1.2, 3.5.1.38, 6.3.5.4 | gvg:HMPREF0421_20758 or haxi:HAALTHF_04080n or gvh:HMPREF9231_0807 | -
Glucosamine--Fructose-6-Phosphate Aminotransferase (Isomerizing) | D-fructose-6-phosphate + L-Glutamine ⇌ D-Glucosamine phosphate + L-Glutamate | cytosol | 2.6.1.16 | gvg:HMPREF0421_20924 | -
GOGAT | NADP + 2 L-Glutamate ⇌ NADPH + 2-Oxoglutarate + L-Glutamine + H+ | cytosol | 1.4.1.13 | dps:DP0632 or pho:PH0876 | -
Glutamate Dehydrogenase 2 | H2O + NADP + L-Glutamate ⇌ NADPH + NH3 + 2-Oxoglutarate + H+ | cytosol | 1.4.1.3, 1.4.1.4 | dps:DP0632 or pho:PH0876 | -
ALT | 2-Oxoglutarate + L-Alanine ⇌ Pyruvate + L-Glutamate | cytosol | 2.6.1.2 | gvh:HMPREF9231_0108 or gvg:HMPREF0421_20798 | -
2-oxoglutarate-glutamate aminotransferase | 2-Oxoglutarate + L-Aspartate ⇌ L-Glutamate + Oxaloacetate | cytosol | 2.6.1.1 | gvh:HMPREF9231_1230 | -
Glutamate-Ammonia Ligase | ATP + NH3 + L-Glutamate → ADP + Phosphate + L-Glutamine + H+ | cytosol | 6.3.1.2 | gvg:HMPREF0421_20432 or gvg:HMPREF0421_20521 | -

Genes: gvg:HMPREF0421_20758, haxi:HAALTHF_04080n, gvh:HMPREF9231_0807, gvg:HMPREF0421_20924, dps:DP0632, pho:PH0876, gvg:HMPREF0421_20589, gvh:HMPREF9231_0108, gvg:HMPREF0421_20798, gvh:HMPREF9231_1230, gvg:HMPREF0421_20432, gvg:HMPREF0421_20521, gvg:HMPREF0421_20588